Biosynthesis of secondary metabolites - Bombyx mori (domestic silkworm) (part 1 of 2)
KEGG pathway bmor01110
Organism: Bombyx mori (domestic silkworm) (Eukaryotes > Animals > Insects > Lepidoptera)
The steps and any description are KEGG's general ones. This genome's genes are matched to them by orthology.
Class: Pathway map

## Heme biosynthesis, animals and fungi, glycine => heme (module M00868, complete in this genome)
1) Glycine <=> 5-Aminolevulinate. Succinyl-CoA + Glycine <=> 5-Aminolevulinate + CoA + CO2 (R00830, EC 2.3.1.37). Catalysed by 5-aminolevulinate synthase: Alas (101738292).
2) 5-Aminolevulinate <=> Porphobilinogen. 2 5-Aminolevulinate <=> Porphobilinogen + 2 H2O (R00036, EC 4.2.1.24). Catalysed by porphobilinogen synthase: 110385631.
3) Porphobilinogen <=> Hydroxymethylbilane. 4 Porphobilinogen + H2O <=> Hydroxymethylbilane + 4 Ammonia (R00084, EC 2.5.1.61). Catalysed by hydroxymethylbilane synthase: l(3)02640 (101736648).
4) Hydroxymethylbilane <=> Uroporphyrinogen III. Hydroxymethylbilane <=> Uroporphyrinogen III + H2O (R03165, EC 4.2.1.75). Catalysed by uroporphyrinogen-III synthase: Uros1 (101737021).
5) Uroporphyrinogen III <=> Coproporphyrinogen III. Uroporphyrinogen III <=> Coproporphyrinogen III + 4 CO2 (R03197, EC 4.1.1.37). Catalysed by uroporphyrinogen decarboxylase: Urod (101742739).
6) Coproporphyrinogen III <=> Protoporphyrinogen IX. Coproporphyrinogen III + Oxygen <=> Protoporphyrinogen IX + 2 CO2 + 2 H2O (R03220, EC 1.3.3.3). Catalysed by coproporphyrinogen III oxidase: Coprox (692932).
7) Protoporphyrinogen IX <=> Protoporphyrin. Protoporphyrinogen IX + 3 Oxygen <=> Protoporphyrin + 3 Hydrogen peroxide (R03222, EC 1.3.3.4). Catalysed by protoporphyrinogen/coproporphyrinogen III oxidase: Ppox (101740744).
8) Protoporphyrin <=> Heme. Protoporphyrin + Fe2+ <=> Heme + 2 H+ (R00310, EC 4.98.1.1). Catalysed by protoporphyrin/coproporphyrin ferrochelatase: FeCH (101743914).

## C5 isoprenoid biosynthesis, mevalonate pathway (module M00095, complete in this genome)
1) Acetyl-CoA <=> Acetoacetyl-CoA. 2 Acetyl-CoA <=> CoA + Acetoacetyl-CoA (R00238, EC 2.3.1.16, 2.3.1.9). Catalysed by acetyl-CoA C-acetyltransferase: Acat1 (100101202); acetyl-CoA acyltransferase 2: yip2 (100500748), 101738252, 105841738; acetyl-CoA acyltransferase: Mtpbeta (101738740).
2) Acetoacetyl-CoA + Acetyl-CoA <=> (S)-3-Hydroxy-3-methylglutaryl-CoA. (S)-3-Hydroxy-3-methylglutaryl-CoA + CoA <=> Acetyl-CoA + H2O + Acetoacetyl-CoA (R01978, EC 2.3.3.10). Catalysed by hydroxymethylglutaryl-CoA synthase: Hmg-s (100101203).
3) (S)-3-Hydroxy-3-methylglutaryl-CoA <=> (R)-Mevalonate. (R)-Mevalonate + CoA + 2 NADP+ <=> (S)-3-Hydroxy-3-methylglutaryl-CoA + 2 NADPH + 2 H+ (R02082, EC 1.1.1.34). Catalysed by hydroxymethylglutaryl-CoA reductase (NADPH): Hmgcr (100101204).
4) (R)-Mevalonate <=> (R)-5-Phosphomevalonate. ATP + (R)-Mevalonate <=> ADP + (R)-5-Phosphomevalonate (R02245, EC 2.7.1.36). Catalysed by mevalonate kinase: Mk (100101205).
5) (R)-5-Phosphomevalonate <=> (R)-5-Diphosphomevalonate. ATP + (R)-5-Phosphomevalonate <=> ADP + (R)-5-Diphosphomevalonate (R03245, EC 2.7.4.2). Catalysed by phosphomevalonate kinase: Mpk (692835).
6) (R)-5-Diphosphomevalonate <=> Isopentenyl diphosphate. ATP + (R)-5-Diphosphomevalonate <=> ADP + Orthophosphate + Isopentenyl diphosphate + CO2 (R01121, EC 4.1.1.33). Catalysed by diphosphomevalonate decarboxylase: Mvd (100101206).
7) Isopentenyl diphosphate <=> Dimethylallyl diphosphate (R01123, EC 5.3.3.2). Catalysed by isopentenyl-diphosphate Delta-isomerase: Idi (693105).

## C10-C20 isoprenoid biosynthesis, non-plant eukaryotes (module M00367, complete in this genome)
1) Dimethylallyl diphosphate + Isopentenyl diphosphate <=> Geranyl diphosphate. Dimethylallyl diphosphate + Isopentenyl diphosphate <=> Diphosphate + Geranyl diphosphate (R01658, EC 2.5.1.1). Catalysed by farnesyl diphosphate synthase: Fpps2 (100101207), Fpps3 (100101208), Fps (692433); geranylgeranyl diphosphate synthase, type III: qm (101737879).
2) Geranyl diphosphate + Isopentenyl diphosphate <=> trans,trans-Farnesyl diphosphate. Geranyl diphosphate + Isopentenyl diphosphate <=> Diphosphate + trans,trans-Farnesyl diphosphate (R02003, EC 2.5.1.10). Catalysed by farnesyl diphosphate synthase: Fpps2, Fpps3, Fps; geranylgeranyl diphosphate synthase, type III: qm.
3) trans,trans-Farnesyl diphosphate + Isopentenyl diphosphate <=> Geranylgeranyl diphosphate. trans,trans-Farnesyl diphosphate + Isopentenyl diphosphate <=> Diphosphate + Geranylgeranyl diphosphate (R02061, EC 2.5.1.29). Catalysed by geranylgeranyl diphosphate synthase, type III: qm.

## Photorespiration (module M00532, partly present)
1) D-Ribulose 1,5-bisphosphate <=> 2-Phosphoglycolate + 3-Phospho-D-glycerate. Reaction R03140. No gene is listed for this step.
2) 2-Phosphoglycolate <=> Glycolate. 2-Phosphoglycolate + H2O <=> Glycolate + Orthophosphate (R01334, EC 3.1.3.18). Catalysed by phosphoglycolate phosphatase: 101741504.
3) Glycolate + Oxygen <=> Glyoxylate + Hydrogen peroxide (R00475, EC 1.1.3.15). Catalysed by (S)-2-hydroxy-acid oxidase: Hao (101745562).
4) Hydrogen peroxide <=> Oxygen. 2 Hydrogen peroxide <=> Oxygen + 2 H2O (R00009, EC 1.11.1.6). Catalysed by catalase: 101737928, 101741329, 101743673, 101746029, 101746170, Cat (692456).
5) From the product of step 3: Glyoxylate + L-Glutamate <=> 2-Oxoglutarate + Glycine. Glycine + 2-Oxoglutarate <=> Glyoxylate + L-Glutamate (R00372, EC 2.6.1.44). Catalysed by alanine-glyoxylate transaminase / (R)-3-amino-2-methylpropionate-pyruvate transaminase: 101737717, 101744960, 101745259; alanine-glyoxylate transaminase / serine-glyoxylate transaminase / serine-pyruvate transaminase: Agxt (101737836).
  Alternative to step 5: Glyoxylate => Glycine. L-Alanine + Glyoxylate <=> Pyruvate + Glycine (R00369, EC 2.6.1.44). Catalysed by alanine-glyoxylate transaminase / (R)-3-amino-2-methylpropionate-pyruvate transaminase: 101737717, 101744960, 101745259; alanine-glyoxylate transaminase / serine-glyoxylate transaminase / serine-pyruvate transaminase: Agxt.
6) Glycine <=> L-Serine. 5,10-Methylenetetrahydrofolate + Glycine + H2O <=> Tetrahydrofolate + L-Serine (R00945, EC 2.1.2.1). Catalysed by glycine hydroxymethyltransferase: Shmt (692975).
7) L-Serine + Glyoxylate <=> Hydroxypyruvate + Glycine (R00588, EC 2.6.1.45). Catalysed by alanine-glyoxylate transaminase / serine-glyoxylate transaminase / serine-pyruvate transaminase: Agxt.
8) Hydroxypyruvate <=> D-Glycerate. D-Glycerate + NAD+ <=> Hydroxypyruvate + NADH + H+ (R01388, EC 1.1.1.81). Catalysed by glyoxylate/hydroxypyruvate reductase: 101744216, 101744454, 733128. Alternatively: D-Glycerate + NADP+ <=> Hydroxypyruvate + NADPH + H+ (R01392, EC 1.1.1.79, 1.1.1.81). Catalysed by glyoxylate/hydroxypyruvate reductase: 101744216, 101744454, 733128.
9) D-Glycerate <=> 3-Phospho-D-glycerate. Reaction R01514. No gene is listed for this step.
10) From the product of step 7: Glycine <=> Ammonia. Glycine + Tetrahydrofolate + NAD+ <=> 5,10-Methylenetetrahydrofolate + Ammonia + CO2 + NADH + H+ (R01221, EC 1.4.1.27). Catalysed by glycine cleavage system P protein (glycine dehydrogenase): 101736065; dihydrolipoyl dehydrogenase: DLDH (692608); glycine cleavage system T protein (aminomethyltransferase): 101744428; glycine cleavage system H protein: 101737703, 101743217.

## Glyoxylate cycle (module M00012, partly present)
1) Acetyl-CoA + Oxaloacetate <=> Citrate. Citrate + CoA <=> Acetyl-CoA + H2O + Oxaloacetate (R00351, EC 2.3.3.1). Catalysed by citrate synthase: kdn (101737646).
2) Citrate <=> cis-Aconitate. Citrate <=> cis-Aconitate + H2O (R01325, EC 4.2.1.3). Catalysed by aconitate hydratase: mAcon1 (101738186), 101740956.
3) cis-Aconitate <=> Isocitrate. Isocitrate <=> cis-Aconitate + H2O (R01900, EC 4.2.1.3). Catalysed by aconitate hydratase: mAcon1, 101740956.
4) Isocitrate <=> Glyoxylate. Reaction R00479. No gene is listed for this step.
5) Acetyl-CoA + Glyoxylate => (S)-Malate. Reaction R00472 or R00473 then R10612. No gene is listed for this step.
6) (S)-Malate <=> Oxaloacetate. (S)-Malate + NAD+ <=> Oxaloacetate + NADH + H+ (R00342, EC 1.1.1.37). Catalysed by malate dehydrogenase: Mdh1 (692952); malate dehydrogenase: Mdh2 (101736985), 101740981, 101741175, 101746906.

## Ornithine-ammonia cycle (module M00978, partly present)
1) Ammonia <=> L-Glutamine. ATP + L-Glutamate + Ammonia <=> ADP + Orthophosphate + L-Glutamine (R00253, EC 6.3.1.2). Catalysed by glutamine synthetase: 101735436, 101738265, 101740405, 101741446, 101741588.
2) L-Glutamine <=> Carbamoyl phosphate. Reaction R00575. No gene is listed for this step.
3) Carbamoyl phosphate <=> L-Citrulline. Carbamoyl phosphate + L-Ornithine <=> Orthophosphate + L-Citrulline (R01398, EC 2.1.3.3). Catalysed by ornithine carbamoyltransferase: 101738188.
4) L-Citrulline <=> N-(L-Arginino)succinate. ATP + L-Citrulline + L-Aspartate <=> AMP + Diphosphate + N-(L-Arginino)succinate (R01954, EC 6.3.4.5). Catalysed by argininosuccinate synthase: Ass (101737917).
5) N-(L-Arginino)succinate <=> L-Arginine. N-(L-Arginino)succinate <=> Fumarate + L-Arginine (R01086, EC 4.3.2.1). Catalysed by argininosuccinate lyase: Argl (101743306).
6) L-Arginine <=> CO2 + Ammonia. Reaction R13308. No gene is listed for this step.

## Further reactions
  Delta7-Avenasterol <=> 5-Dehydroavenasterol. Delta7-Avenasterol + 2 Ferrocytochrome b5 + Oxygen + 2 H+ <=> 5-Dehydroavenasterol + 2 Ferricytochrome b5 + 2 H2O (R07486, EC 1.14.19.20). Catalysed by Delta7-sterol 5-desaturase: 101741096.
  Isofucosterol <=> beta-Sitosterol. Isofucosterol + NADPH + H+ <=> beta-Sitosterol + NADP+ (R07488, EC 1.3.1.-). Catalysed by Delta24-sterol reductase: 101738979, 101746101.
  Episterol <=> 5-Dehydroepisterol. Episterol + 2 Ferrocytochrome b5 + Oxygen + 2 H+ <=> 5-Dehydroepisterol + 2 Ferricytochrome b5 + 2 H2O (R07491, EC 1.14.19.20). Catalysed by Delta7-sterol 5-desaturase: 101741096.
  24-Methylenecholesterol <=> Campesterol. 24-Methylenecholesterol + NADPH + H+ <=> Campesterol + NADP+ (R07493, EC 1.3.1.-). Catalysed by Delta24-sterol reductase: 101738979, 101746101.
  4,4-Dimethyl-5alpha-cholesta-8,14,24-trien-3beta-ol <=> 14-Demethyllanosterol. 14-Demethyllanosterol + NADP+ <=> 4,4-Dimethyl-5alpha-cholesta-8,14,24-trien-3beta-ol + NADPH + H+ (R05639, EC 1.3.1.70). Catalysed by Delta14-sterol reductase (lamin-B receptor): LBR (101737517).
  OPC8-CoA <=> trans-2-Enoyl-OPC8-CoA. OPC8-CoA + FAD <=> trans-2-Enoyl-OPC8-CoA + FADH2 (R07888, EC 1.3.3.6). Catalysed by acyl-CoA oxidase: 101735662, 101743803, 101744100, 101744242, 101744386, 101744530, 101744675, Acox3 (101746776).
  OPC6-CoA <=> trans-2-Enoyl-OPC6-CoA. OPC6-CoA + FAD <=> trans-2-Enoyl-OPC6-CoA + FADH2 (R07892, EC 1.3.3.6). Catalysed by acyl-CoA oxidase: 101735662, 101743803, 101744100, 101744242, 101744386, 101744530, 101744675, Acox3.
  OPC4-CoA <=> trans-2-Enoyl-OPC4-CoA. OPC4-CoA + FAD <=> trans-2-Enoyl-OPC4-CoA + FADH2 (R07896, EC 1.3.3.6). Catalysed by acyl-CoA oxidase: 101735662, 101743803, 101744100, 101744242, 101744386, 101744530, 101744675, Acox3.
  4-Coumarate <=> p-Coumaroyl-CoA. ATP + 4-Coumarate + CoA <=> AMP + Diphosphate + p-Coumaroyl-CoA (R01616, EC 6.2.1.12). Catalysed by 4-coumarate--CoA ligase: 100852387, 101735849, 101735928, 101736191, 101736671, 101738385, 101739690, 101740569, 101741615, 101743461, 101744559, 101745810, 101746546, 101746908, 101747041, 101747180, 119628391, 119630586.
  3-Methyl-2-oxobutanoic acid <=> L-Valine. L-Valine + 2-Oxoglutarate <=> 3-Methyl-2-oxobutanoic acid + L-Glutamate (R01214, EC 2.6.1.42). Catalysed by branched-chain amino acid aminotransferase: Bcat (101736408).
  (S)-3-Methyl-2-oxopentanoic acid <=> L-Isoleucine. L-Isoleucine + 2-Oxoglutarate <=> (S)-3-Methyl-2-oxopentanoic acid + L-Glutamate (R02199, EC 2.6.1.42). Catalysed by branched-chain amino acid aminotransferase: Bcat.
  L-Glutamate <=> L-Glutamyl-tRNA(Glu). tRNA(Glu) + L-Glutamate + ATP <=> L-Glutamyl-tRNA(Glu) + Diphosphate + AMP (R05578, EC 6.1.1.17). Catalysed by glutamyl-tRNA synthetase: GluRS-m (101738873); bifunctional glutamyl/prolyl-tRNA synthetase: GluProRS (101739247).
  Riboflavin <=> FMN. ATP + Riboflavin <=> ADP + FMN (R00549, EC 2.7.1.26). Catalysed by riboflavin kinase: Rfk (101738529).
  FMN <=> FAD. ATP + FMN <=> Diphosphate + FAD (R00161, EC 2.7.7.2). Catalysed by FAD synthetase: 101736382.
  4-Hydroxybenzoate + all-trans-Polyprenyl diphosphate <=> 4-Hydroxy-3-polyprenylbenzoate. all-trans-Polyprenyl diphosphate + 4-Hydroxybenzoate <=> 4-Hydroxy-3-polyprenylbenzoate + Diphosphate (R05000, EC 2.5.1.39). Catalysed by 4-hydroxybenzoate polyprenyltransferase: Coq2 (101740579).
  2-Methoxy-6-all-trans-polyprenyl-1,4-benzoquinol <=> 5-Methoxy-2-methyl-3-(all-trans-polyprenyl)benzene-1,4-diol. S-Adenosyl-L-methionine + 2-Methoxy-6-all-trans-polyprenyl-1,4-benzoquinol <=> S-Adenosyl-L-homocysteine + 5-Methoxy-2-methyl-3-(all-trans-polyprenyl)benzene-1,4-diol (R09737, EC 2.1.1.201). Catalysed by 2-methoxy-6-polyprenyl-1,4-benzoquinol methylase: Coq5 (101743462).
  5-Methoxy-2-methyl-3-(all-trans-polyprenyl)benzene-1,4-diol <=> 3-Demethylubiquinol. 5-Methoxy-2-methyl-3-(all-trans-polyprenyl)benzene-1,4-diol + Reduced acceptor + Oxygen <=> 3-Demethylubiquinol + Acceptor + H2O (R12067, EC 1.14.99.60). Catalysed by 3-demethoxyubiquinol 3-hydroxylase: Coq7 (100101152).
  D-Fructose 6-phosphate <=> D-Mannose 6-phosphate. D-Mannose 6-phosphate <=> D-Fructose 6-phosphate (R00772, EC 5.3.1.8). Catalysed by mannose-6-phosphate isomerase: Mpi (101739279).
  D-Mannose 6-phosphate <=> D-Mannose 1-phosphate (R01818, EC 5.4.2.8). Catalysed by phosphomannomutase: Pmm2 (101737280).
  D-Mannose 1-phosphate <=> GDP-mannose. GTP + D-Mannose 1-phosphate <=> Diphosphate + GDP-mannose (R00885, EC 2.7.7.13). Catalysed by mannose-1-phosphate guanylyltransferase: Gmppb (101736019), Gmppa (101738832).
  L-Methionine <=> S-Adenosyl-L-methionine. Orthophosphate + Diphosphate + S-Adenosyl-L-methionine <=> ATP + L-Methionine + H2O (R00177, EC 2.5.1.6). Catalysed by S-adenosylmethionine synthetase: Sam-S (733097).
  L-Tryptophan <=> Tryptamine. L-Tryptophan <=> Tryptamine + CO2 (R00685, EC 4.1.1.105, 4.1.1.28). Catalysed by aromatic-L-amino-acid/L-tryptophan decarboxylase: 101745777, 692675.
  Amylose <=> Starch (R02110, EC 2.4.1.18). Catalysed by 1,4-alpha-glucan branching enzyme: AGBE (101739451).
  L-Aspartate <=> beta-Alanine. L-Aspartate <=> beta-Alanine + CO2 (R00489, EC 4.1.1.11, 4.1.1.15). Catalysed by glutamate decarboxylase: Gad1 (101746611); sulfinoalanine decarboxylase / aspartate 1-decarboxylase: 101735396, black (101739336).
  Phenylpyruvate <=> L-Phenylalanine. L-Phenylalanine + 2-Oxoglutarate <=> Phenylpyruvate + L-Glutamate (R00694, EC 2.6.1.1, 2.6.1.5). Catalysed by tyrosine aminotransferase: Tat (101742749); aspartate aminotransferase, cytoplasmic: Got1 (101736083); aspartate aminotransferase, mitochondrial: Got2 (732869).
  O-Acetyl-L-serine + Hydrogen sulfide <=> L-Cysteine. O-Acetyl-L-serine + Hydrogen sulfide <=> L-Cysteine + Acetate (R00897, EC 2.5.1.47). Catalysed by cysteine synthase: 101745635.
  24-Methylenecholesterol <=> 24-epi-Campesterol. 24-Methylenecholesterol + NADPH + H+ <=> 24-epi-Campesterol + NADP+ (R11096, EC 1.3.1.-). Catalysed by Delta24-sterol reductase: 101738979, 101746101.
  trans,trans-Farnesyl diphosphate <=> ditrans,polycis-Polyprenyl diphosphate. trans,trans-Farnesyl diphosphate + n Isopentenyl diphosphate <=> ditrans,polycis-Polyprenyl diphosphate + n Diphosphate (R05556, EC 2.5.1.87). Catalysed by ditrans,polycis-polyprenyl diphosphate synthase: Dhdds (732991); dehydrodolichyl diphosphate syntase complex subunit NUS1: Tango14 (101738415).
  trans,trans-Farnesyl diphosphate <=> all-trans-Decaprenyl diphosphate. trans,trans-Farnesyl diphosphate + 7 Isopentenyl diphosphate <=> all-trans-Decaprenyl diphosphate + 7 Diphosphate (R09249, EC 2.5.1.91). Catalysed by decaprenyl-diphosphate synthase subunit 1: qless (110384719); decaprenyl-diphosphate synthase subunit 2: 101736759, 101736885, Pdss2 (101741344), 101745114.
  trans,trans-Farnesyl diphosphate <=> S-Farnesyl protein. trans,trans-Farnesyl diphosphate + Protein-cysteine <=> S-Farnesyl protein + Diphosphate (R09844, EC 2.5.1.58). Catalysed by protein farnesyltransferase subunit beta: Fntb (692537); protein farnesyltransferase/geranylgeranyltransferase type-1 subunit alpha: Fnta (692501).
  S-Farnesyl protein <=> Protein C-terminal S-farnesyl-L-cysteine. S-Farnesyl protein + H2O <=> Protein C-terminal S-farnesyl-L-cysteine + Peptide (R09845, EC 3.4.24.84). Catalysed by STE24 endopeptidase: 101739205; intramembrane prenyl-peptidase: Sras (101735415).
  Protein C-terminal S-farnesyl-L-cysteine <=> Protein C-terminal S-farnesyl-L-cysteine methyl ester. S-Adenosyl-L-methionine + Protein C-terminal S-farnesyl-L-cysteine <=> S-Adenosyl-L-homocysteine + Protein C-terminal S-farnesyl-L-cysteine methyl ester (R04496, EC 2.1.1.100). Catalysed by protein-S-isoprenylcysteine O-methyltransferase: ste14 (101739673).
  Zymosterol <=> 5alpha-Cholest-8-en-3beta-ol. Zymosterol + NADPH + H+ <=> 5alpha-Cholest-8-en-3beta-ol + NADP+ (R07498, EC 1.3.1.72). Catalysed by Delta24-sterol reductase: 101738979, 101746101.
  Acyl-carrier protein + Malonyl-CoA <=> Malonyl-[acyl-carrier protein]. Malonyl-CoA + Acyl-carrier protein <=> CoA + Malonyl-[acyl-carrier protein] (R01626, EC 2.3.1.39). Catalysed by [acyl-carrier-protein] S-malonyltransferase: beg (101743979).
  Acetyl-CoA + Oxaloacetate <=> Citrate. ATP + Citrate + CoA <=> ADP + Orthophosphate + Acetyl-CoA + Oxaloacetate (R00352, EC 2.3.3.8). Catalysed by ATP citrate (pro-S)-lyase: ATPCL (101741993).
  Acetyl-CoA <=> Malonyl-CoA. ATP + Acetyl-CoA + HCO3- <=> ADP + Orthophosphate + Malonyl-CoA (R00742, EC 6.4.1.2). Catalysed by acetyl-CoA carboxylase / biotin carboxylase 1: ACC (101738903).
  Acetaldehyde <=> Acetate. Acetaldehyde + NAD+ + H2O <=> Acetate + NADH + H+ (R00710, EC 1.2.1.3). Catalysed by aldehyde dehydrogenase (NAD+): 101740694, 105842100, 692889, 692988, Aldh (733015); aldehyde dehydrogenase family 7 member A1: Aldh7A1 (101735616).
  Acetate <=> Acetyl-CoA. ATP + Acetate + CoA <=> AMP + Diphosphate + Acetyl-CoA (R00235, EC 6.2.1.1). Catalysed by acetyl-CoA synthetase: AcCoAS (101746722).
  Propanoyl-CoA + Acetyl-CoA <=> 2-Methylacetoacetyl-CoA. Propanoyl-CoA + Acetyl-CoA <=> CoA + 2-Methylacetoacetyl-CoA (R00927, EC 2.3.1.16). Catalysed by acetyl-CoA acyltransferase 2: yip2, 101738252, 105841738; acetyl-CoA acyltransferase: Mtpbeta.
  trans-Cinnamate <=> Cinnamoyl-CoA. ATP + trans-Cinnamate + CoA <=> AMP + Diphosphate + Cinnamoyl-CoA (R02255, EC 6.2.1.12). Catalysed by 4-coumarate--CoA ligase: 100852387, 101735849, 101735928, 101736191, 101736671, 101738385, 101739690, 101740569, 101741615, 101743461, 101744559, 101745810, 101746546, 101746908, 101747041, 101747180, 119628391, 119630586.
  Acetaldehyde <=> Acetate. Acetaldehyde + NADP+ + H2O <=> Acetate + NADPH + H+ (R00711, EC 1.2.1.5). Catalysed by aldehyde dehydrogenase (NAD(P)+): 101735899.
  Very-long-chain acyl-CoA + Malonyl-CoA <=> Very-long-chain 3-oxoacyl-CoA. Very-long-chain acyl-CoA + Malonyl-CoA <=> Very-long-chain 3-oxoacyl-CoA + CO2 + CoA (R10825, EC 2.3.1.199). Catalysed by elongation of very long chain fatty acids protein 6: Baldspot (101741480); elongation of very long chain fatty acids protein 4: 101735457, 101743614, 101744268, 101746391, 101747016, 105841414; elongation of very long chain fatty acids protein 7: 101735510, 101735595, 101737339, sit (101737481), 101737765, 101737905, Elovl7 (101740518), 101740658, 101741086, 105841346.
  Malonyl-CoA <=> Dodecanoyl-[acyl-carrier protein]. Malonyl-CoA + Acetyl-CoA <=> Dodecanoyl-[acyl-carrier protein] (R11671). Catalysed by [acyl-carrier-protein] S-malonyltransferase: beg.
  4-Hydroxybenzoate + all-trans-Nonaprenyl diphosphate <=> 3-Nonaprenyl-4-hydroxybenzoate. all-trans-Nonaprenyl diphosphate + 4-Hydroxybenzoate <=> Diphosphate + 3-Nonaprenyl-4-hydroxybenzoate (R07273, EC 2.5.1.39). Catalysed by 4-hydroxybenzoate polyprenyltransferase: Coq2.
  L-Aspartate <=> Oxaloacetate. L-Aspartate + 2-Oxoglutarate <=> Oxaloacetate + L-Glutamate (R00355, EC 2.6.1.1). Catalysed by aspartate aminotransferase, cytoplasmic: Got1; aspartate aminotransferase, mitochondrial: Got2.
  Pyruvate <=> Phosphoenolpyruvate. ATP + Pyruvate <=> ADP + Phosphoenolpyruvate (R00200, EC 2.7.1.40). Catalysed by pyruvate kinase: 101737082, 101741940, 101742086, 101743678.
  Pyruvate <=> Acetyl-CoA. Pyruvate + CoA + NAD+ <=> Acetyl-CoA + CO2 + NADH + H+ (R00209, EC 1.2.1.104). Catalysed by pyruvate dehydrogenase E1 component subunit alpha: L(b002) (100101211); pyruvate dehydrogenase E1 component subunit beta: Pdhb (733134); dihydrolipoyl dehydrogenase: DLDH; pyruvate dehydrogenase E2 component (dihydrolipoyllysine-residue acetyltransferase): muc (101744429).
  Oxaloacetate <=> Phosphoenolpyruvate. GTP + Oxaloacetate <=> GDP + Phosphoenolpyruvate + CO2 (R00431, EC 4.1.1.32). Catalysed by phosphoenolpyruvate carboxykinase (GTP): 733130.
  Oxaloacetate <=> Phosphoenolpyruvate. ITP + Oxaloacetate <=> IDP + Phosphoenolpyruvate + CO2 (R00726, EC 4.1.1.32). Catalysed by phosphoenolpyruvate carboxykinase (GTP): 733130.
  Caffeate <=> Caffeoyl-CoA. ATP + Caffeate + CoA <=> AMP + Diphosphate + Caffeoyl-CoA (R01943, EC 6.2.1.12). Catalysed by 4-coumarate--CoA ligase: 100852387, 101735849, 101735928, 101736191, 101736671, 101738385, 101739690, 101740569, 101741615, 101743461, 101744559, 101745810, 101746546, 101746908, 101747041, 101747180, 119628391, 119630586.
  Ferulate <=> Feruloyl-CoA. ATP + Ferulate + CoA <=> AMP + Diphosphate + Feruloyl-CoA (R02194, EC 6.2.1.12). Catalysed by 4-coumarate--CoA ligase: 100852387, 101735849, 101735928, 101736191, 101736671, 101738385, 101739690, 101740569, 101741615, 101743461, 101744559, 101745810, 101746546, 101746908, 101747041, 101747180, 119628391, 119630586.
  Sinapyl alcohol <=> Syringyl lignin (R03919, EC 1.11.1.7). Catalysed by peroxiredoxin 6: Prx6a (692792).
  Sinapate <=> Sinapoyl-CoA. ATP + Sinapate + CoA <=> AMP + Diphosphate + Sinapoyl-CoA (R02221, EC 6.2.1.12). Catalysed by 4-coumarate--CoA ligase: 100852387, 101735849, 101735928, 101736191, 101736671, 101738385, 101739690, 101740569, 101741615, 101743461, 101744559, 101745810, 101746546, 101746908, 101747041, 101747180, 119628391, 119630586.
  5-Hydroxyferulic acid <=> 5-Hydroxyferuloyl-CoA. 5-Hydroxyferulic acid + CoA + ATP <=> 5-Hydroxyferuloyl-CoA + AMP + Diphosphate (R06583, EC 6.2.1.12). Catalysed by 4-coumarate--CoA ligase: 100852387, 101735849, 101735928, 101736191, 101736671, 101738385, 101739690, 101740569, 101741615, 101743461, 101744559, 101745810, 101746546, 101746908, 101747041, 101747180, 119628391, 119630586.
  3,4-Dihydroxy-L-phenylalanine <=> Dopamine. 3,4-Dihydroxy-L-phenylalanine <=> Dopamine + CO2 (R02080, EC 4.1.1.28). Catalysed by aromatic-L-amino-acid/L-tryptophan decarboxylase: 101745777, 692675.
  Dopamine <=> 3,4-Dihydroxyphenylacetaldehyde. Dopamine + H2O + Oxygen <=> 3,4-Dihydroxyphenylacetaldehyde + Ammonia + Hydrogen peroxide (R04300, EC 1.4.3.4). Catalysed by monoamine oxidase: shps (101737288).
  L-Tyrosine <=> 3,4-Dihydroxy-L-phenylalanine. L-Tyrosine + Oxygen <=> 3,4-Dihydroxy-L-phenylalanine + H2O (R00731, EC 1.14.18.1). Catalysed by tyrosinase: 101742744, PPO1 (692758).
  L-Tyrosine <=> 3-(4-Hydroxyphenyl)pyruvate. L-Tyrosine + 2-Oxoglutarate <=> 3-(4-Hydroxyphenyl)pyruvate + L-Glutamate (R00734, EC 2.6.1.1, 2.6.1.5). Catalysed by tyrosine aminotransferase: Tat; aspartate aminotransferase, cytoplasmic: Got1; aspartate aminotransferase, mitochondrial: Got2.
  L-Tyrosine <=> Tyramine. L-Tyrosine <=> Tyramine + CO2 (R00736, EC 4.1.1.28). Catalysed by aromatic-L-amino-acid/L-tryptophan decarboxylase: 101745777, 692675.
  Tyramine <=> Dopamine. Tyramine + Oxygen + NADH + H+ <=> Dopamine + NAD+ + H2O (R02383, EC 1.14.18.1). Catalysed by tyrosinase: 101742744, PPO1.
  L-Tyrosine <=> 3,4-Dihydroxy-L-phenylalanine. L-Tyrosine + Tetrahydrobiopterin + Oxygen <=> 3,4-Dihydroxy-L-phenylalanine + 4a-Hydroxytetrahydrobiopterin (R07212, EC 1.14.16.2). Catalysed by tyrosine 3-monooxygenase: ple (100270767).
  Coniferyl alcohol <=> Guaiacyl lignin (R02596, EC 1.11.1.7). Catalysed by peroxiredoxin 6: Prx6a.
  4-Coumaryl alcohol <=> p-Hydroxyphenyl lignin (R04007, EC 1.11.1.7). Catalysed by peroxiredoxin 6: Prx6a.
  Dimethylallyl diphosphate <=> tRNA containing 6-isopentenyladenosine. Dimethylallyl diphosphate + tRNA adenine <=> Diphosphate + tRNA containing 6-isopentenyladenosine (R01122, EC 2.5.1.75). Catalysed by tRNA dimethylallyltransferase: 101746847.
  Menaquinone <=> 2,3-Epoxymenaquinone. 2,3-Epoxymenaquinone + Dithiothreitol <=> Menaquinone + Oxidized dithiothreitol + H2O (R09992, EC 1.17.4.4). Catalysed by vitamin-K-epoxide reductase (warfarin-sensitive): Vkor (101746818).
  Phylloquinone <=> Vitamin K1 epoxide. Phylloquinone + Oxidized dithiothreitol + H2O <=> Vitamin K1 epoxide + Dithiothreitol (R03511, EC 1.17.4.4). Catalysed by vitamin-K-epoxide reductase (warfarin-sensitive): Vkor.
  L-Histidine <=> Histamine. L-Histidine <=> Histamine + CO2 (R01167, EC 4.1.1.22). Catalysed by histidine decarboxylase: Hdc (101745115).
  L-Glutamate <=> 2-Oxoglutarate. 2 L-Glutamate + NAD+ <=> L-Glutamine + 2-Oxoglutarate + NADH + H+ (R00093, EC 1.4.1.14). Catalysed by glutamate synthase (NADH): Gogat (751838).
  2-Oxoglutarate <=> Succinyl-CoA. 2-Oxoglutarate + CoA + NAD+ <=> Succinyl-CoA + CO2 + NADH + H+ (R08549, EC 1.2.1.105). Catalysed by 2-oxoglutarate dehydrogenase E1 component: Nc73EF (101736848), 101737329; dihydrolipoyl dehydrogenase: DLDH; 2-oxoglutarate dehydrogenase E2 component (dihydrolipoamide succinyltransferase): 101736268, 101740619.
  L-Glutamate <=> L-Glutamyl 5-phosphate. ATP + L-Glutamate <=> ADP + L-Glutamyl 5-phosphate (R00239, EC 2.7.2.11). Catalysed by delta-1-pyrroline-5-carboxylate synthetase: P5CS (101746787).
  Uroporphyrinogen I <=> Coproporphyrinogen I. Uroporphyrinogen I <=> Coproporphyrinogen I + 4 CO2 (R04972, EC 4.1.1.37). Catalysed by uroporphyrinogen decarboxylase: Urod.
  Coproporphyrinogen III <=> Coproporphyrin III. Coproporphyrinogen III + 3 Oxygen <=> Coproporphyrin III + 3 Hydrogen peroxide (R04178, EC 1.3.3.15). Catalysed by protoporphyrinogen/coproporphyrinogen III oxidase: Ppox.
  Heme <=> Biliverdin. Heme + 3 [Reduced NADPH---hemoprotein reductase] + 3 Oxygen <=> Biliverdin + CO + Fe2+ + 3 [Oxidized NADPH---hemoprotein reductase] + 3 H2O (R00311, EC 1.14.14.18). Catalysed by heme oxygenase 2: Ho (732895).
  Heme <=> Heme O. Heme + H2O + trans,trans-Farnesyl diphosphate <=> Heme O + Diphosphate (R07411, EC 2.5.1.141). Catalysed by heme o synthase: Cox10 (101742139).
  Heme O <=> Heme A. Heme O + H2O + 2 Acceptor <=> Heme A + 2 Reduced acceptor (R07412, EC 1.17.99.9). Catalysed by heme a synthase: 101739736.
  3-Phospho-D-glycerate <=> 3-Phospho-D-glyceroyl phosphate. ATP + 3-Phospho-D-glycerate <=> ADP + 3-Phospho-D-glyceroyl phosphate (R01512, EC 2.7.2.3). Catalysed by phosphoglycerate kinase: Pgk (101739645).
  3-Phospho-D-glycerate <=> 3-Phosphonooxypyruvate. 3-Phospho-D-glycerate + NAD+ <=> 3-Phosphonooxypyruvate + NADH + H+ (R01513, EC 1.1.1.95). Catalysed by D-3-phosphoglycerate dehydrogenase / 2-oxoglutarate reductase: 101743755.
  L-Serine <=> Pyruvate. L-Serine <=> Pyruvate + Ammonia (R00220, EC 4.3.1.19). Catalysed by threonine dehydratase: 101740961, 101741102, 101741242, 101741659, 101744012, 101746658.
  L-Serine <=> O-Phospho-L-serine. O-Phospho-L-serine + H2O <=> L-Serine + Orthophosphate (R00582, EC 3.1.3.3). Catalysed by phosphoserine phosphatase: aay (101744557).
  O-Phospho-L-serine <=> 3-Phosphonooxypyruvate. O-Phospho-L-serine + 2-Oxoglutarate <=> 3-Phosphonooxypyruvate + L-Glutamate (R04173, EC 2.6.1.52). Catalysed by phosphoserine aminotransferase: Psat1 (692964).
  L-Serine <=> L-Cysteine. L-Serine + Hydrogen sulfide <=> L-Cysteine + H2O (R00891, EC 4.2.1.22). Catalysed by cystathionine beta-synthase: 101742616.
  L-Serine <=> L-Cystathionine. L-Serine + L-Homocysteine <=> L-Cystathionine + H2O (R01290, EC 4.2.1.22). Catalysed by cystathionine beta-synthase: 101742616.
  L-Cystathionine <=> L-Cysteine. L-Cystathionine + H2O <=> L-Cysteine + Ammonia + 2-Oxobutanoate (R01001, EC 4.4.1.1). Catalysed by cystathionine gamma-lyase: Cth (692801).
  L-Cystathionine <=> L-Homocysteine. L-Cystathionine + H2O <=> L-Homocysteine + Ammonia + Pyruvate (R01286, EC 4.4.1.13). Catalysed by kynurenine---oxoglutarate transaminase / cysteine-S-conjugate beta-lyase / glutamine---phenylpyruvate transaminase: Kyat (101742893).
  2-Oxo-5-methylthiopentanoic acid <=> Homomethionine. 2-Oxo-5-methylthiopentanoic acid + L-Amino acid <=> Homomethionine + 2-Oxo acid (R08622, EC 2.6.1.-). Catalysed by branched-chain amino acid aminotransferase: Bcat.
  L-Homocysteine <=> L-Methionine. S-Methyl-L-methionine + L-Homocysteine <=> 2 L-Methionine (R11063, EC 2.1.1.10). Catalysed by homocysteine S-methyltransferase: 101745086, 692944.
  D-Glycerate <=> 2-Phospho-D-glycerate. D-Glycerate + ATP <=> 2-Phospho-D-glycerate + ADP (R08572, EC 2.7.1.165). Catalysed by glycerate 2-kinase: 101741390.
  2-Phospho-D-glycerate <=> Phosphoenolpyruvate. 2-Phospho-D-glycerate <=> Phosphoenolpyruvate + H2O (R00658, EC 4.2.1.11). Catalysed by enolase 1/2/3: Eno (100037426), 105841813.
  2-Phospho-D-glycerate <=> 3-Phospho-D-glycerate (R01518, EC 5.4.2.11). Catalysed by 2,3-bisphosphoglycerate-dependent phosphoglycerate mutase: Pglym (693076).
  Ammonia <=> L-Glutamine. L-Glutamine + H2O <=> L-Glutamate + Ammonia (R00256, EC 3.5.1.2). Catalysed by glutaminase: GLS (101738857).
  L-Proline <=> (S)-1-Pyrroline-5-carboxylate. L-Proline + NAD+ <=> (S)-1-Pyrroline-5-carboxylate + NADH + H+ (R01248, EC 1.5.1.2). Catalysed by pyrroline-5-carboxylate reductase: 101739225, P5cr (101745536).
  L-Proline <=> (S)-1-Pyrroline-5-carboxylate. L-Proline + NADP+ <=> (S)-1-Pyrroline-5-carboxylate + NADPH + H+ (R01251, EC 1.5.1.2). Catalysed by pyrroline-5-carboxylate reductase: 101739225, P5cr.
  L-Proline <=> (S)-1-Pyrroline-5-carboxylate. L-Proline + Quinone <=> (S)-1-Pyrroline-5-carboxylate + Hydroquinone (R01253, EC 1.5.5.2). Catalysed by proline dehydrogenase: slgA (101742434).
  ATP + Glycerol <=> ADP + sn-Glycerol 3-phosphate (R00847, EC 2.7.1.30). Catalysed by glycerol kinase: Gk1 (100141424), Gk2 (100141426), Gk-2 (100141427).
  ADP <=> ATP. ATP + H2O <=> ADP + Orthophosphate (R00086, EC 3.6.1.15). Catalysed by nucleoside-triphosphatase: 693091.
  ATP + 1-Acylglycerol <=> ADP + 1-Acyl-sn-glycerol 3-phosphate (R02757, EC 2.7.1.94). Catalysed by acylglycerol kinase: Mulk (101745244).
  Links 1-Acylglycerol and Glycerol. 1-Acylglycerol + H2O <=> Glycerol + Fatty acid (R01351, EC 3.1.1.23). Catalysed by abhydrolase domain-containing protein 16A: 101739335.
  Links Glycerol and D-Glyceraldehyde. Glycerol + NAD+ <=> D-Glyceraldehyde + NADH + H+ (R01036, EC 1.1.1.21). Catalysed by aldehyde reductase: 101736565, 101739565.
  Links D-Glyceraldehyde and D-Glycerate. D-Glyceraldehyde + NAD+ + H2O <=> D-Glycerate + NADH + H+ (R01752, EC 1.2.1.3). Catalysed by aldehyde dehydrogenase (NAD+): 101740694, 105842100, 692889, 692988, Aldh; aldehyde dehydrogenase family 7 member A1: Aldh7A1.
  Links Triacylglycerol and 1,2-Diacyl-sn-glycerol. Triacylglycerol + H2O <=> 1,2-Diacyl-sn-glycerol + Fatty acid (R02250, EC 3.1.1.3). Catalysed by bile salt-stimulated lipase: ae40 (100144550), ae19 (100144572), 101735836, 101737366, 101745520; pancreatic triacylglycerol lipase: 101736295, 101737000, 101737746; pancreatic lipase-related protein 2: 101740055, 101742098; gastric triacylglycerol lipase: 101735952.
  1,2-Diacyl-sn-glycerol <=> Phosphatidate. Phosphatidate + H2O <=> 1,2-Diacyl-sn-glycerol + Orthophosphate (R02239, EC 3.1.3.4). Catalysed by phospholipid phosphatase: 101736692, 101736826, 101736953, 101745064, 101745213, 101745361; phosphatidate phosphatase LPIN: Lpin (101745494); diacylglycerol diphosphate phosphatase / phosphatidate phosphatase: Alg10 (101745230).
  Phosphatidylserine <=> Phosphatidylethanolamine. Phosphatidylserine <=> Phosphatidylethanolamine + CO2 (R02055, EC 4.1.1.65). Catalysed by phosphatidylserine decarboxylase: Pisd (101736119).
  Phosphatidylethanolamine <=> Phosphatidate. Phosphatidylethanolamine + H2O <=> Ethanolamine + Phosphatidate (R02051, EC 3.1.4.4). Catalysed by phospholipase D1/2: Pld (101746390); phospholipase D3/4: 101736117.
  Phosphatidate <=> CDP-diacylglycerol. CTP + Phosphatidate <=> Diphosphate + CDP-diacylglycerol (R01799, EC 2.7.7.41). Catalysed by phosphatidate cytidylyltransferase: Cds (101741056).
  Phosphatidylcholine <=> Phosphatidate. Phosphatidylcholine + H2O <=> Phosphatidate + Choline (R01310, EC 3.1.4.4). Catalysed by phospholipase D1/2: Pld; phospholipase D3/4: 101736117.
  Phosphatidate <=> 1-Acyl-sn-glycerol 3-phosphate. Phosphatidate + CoA <=> 1-Acyl-sn-glycerol 3-phosphate + Acyl-CoA (R02241, EC 2.3.1.51). Catalysed by lysophosphatidate acyltransferase: Agpat1 (101737501), 101739608, AGPAT5 (101741213), AGPAT3 (101741580); lysocardiolipin and lysophospholipid acyltransferase: 101745058; lysophospholipid acyltransferase 1/2: oys (101745715); lysophosphatidic acid acyltransferase / lysophosphatidylinositol acyltransferase: 101741736.
